One subsystem of Comamonas testosteroni S28 (Dengtongchu/Genome-metabolic-model), a genome-scale metabolic model of Comamonas testosteroni: 7 reactions and 8 genes.
The model file names no subsystems; reactions are grouped by the subsystem or pathway that their identifiers have in BiGG, VMH, KEGG or MetaCyc, so a group may be only a fragment of its pathway.

1. Glutaminase, EC 1.4.1.13, 1.4.7.1, 3.5.1.2, 3.5.1.38, 4.3.3.6, 6.3.4.2, 6.3.5.2, 6.3.5.4, 6.3.5.5
   L-Glutamine + H2O -> L-Glutamate + Ammonium  (periplasm)
   Genes: NODE_4_length_520246_cov_54_183304_246 or NODE_9_length_238300_cov_74_656013_164

2. UDP N acetylglucosamine diphosphorylase, EC 2.7.7.23
   N-Acetyl-D-glucosamine 1-phosphate + H+ + UTP <-> Diphosphate + UDP-N-acetyl-D-galactosamine  (cytosol)

3. Glutamine synthetase, EC 6.3.1.2
   ATP + L-Glutamate + Ammonium -> ADP + L-Glutamine + H+ + Phosphate  (cytosol)
   Genes: NODE_8_length_334676_cov_62_136907_116

4. Glutamate synthase  NADH2, EC 1.4.1.14
   2-Oxoglutarate + L-Glutamine + H+ + Nicotinamide adenine dinucleotide - reduced -> 2 L-Glutamate + Nicotinamide adenine dinucleotide  (cytosol)
   Genes: NODE_5_length_373865_cov_75_015959_142 and NODE_5_length_373865_cov_75_015959_143

5. Glutamate dehydrogenase  NAD, EC 1.4.1.2, 1.4.1.3, 1.4.1.4
   L-Glutamate + H2O + Nicotinamide adenine dinucleotide <-> 2-Oxoglutarate + H+ + Nicotinamide adenine dinucleotide - reduced + Ammonium  (cytosol)
   Genes: NODE_3_length_556837_cov_78_686159_141 or NODE_6_length_353287_cov_68_520037_196

6. Glutamate dehydrogenase (NADP), EC 1.4.1.13, 1.4.1.3, 1.4.1.4
   L-Glutamate + H2O + Nicotinamide adenine dinucleotide phosphate <-> 2-Oxoglutarate + H+ + Nicotinamide adenine dinucleotide phosphate - reduced + Ammonium  (cytosol)
   Genes: NODE_3_length_556837_cov_78_686159_141 or NODE_6_length_353287_cov_68_520037_196

7. Glutamate synthase (NADPH), EC 1.4.1.13
   2-Oxoglutarate + L-Glutamine + H+ + Nicotinamide adenine dinucleotide phosphate - reduced -> 2 L-Glutamate + Nicotinamide adenine dinucleotide phosphate  (cytosol)
   Genes: (NODE_21_length_42223_cov_48_799117_26 and NODE_5_length_373865_cov_75_015959_143) or (NODE_5_length_373865_cov_75_015959_142 and NODE_5_length_373865_cov_75_015959_143)

Genes: NODE_8_length_334676_cov_62_136907_116, NODE_3_length_556837_cov_78_686159_141, NODE_6_length_353287_cov_68_520037_196, NODE_4_length_520246_cov_54_183304_246, NODE_9_length_238300_cov_74_656013_164, NODE_5_length_373865_cov_75_015959_142, NODE_5_length_373865_cov_75_015959_143, NODE_21_length_42223_cov_48_799117_26

Subsystem: Glutamate metabolism